One subsystem of filtered-Reactions.tbl (DriesClose/Validation-PaRMMoSaHN), a genome-scale metabolic model of an organism or community that the file does not name: 5 reactions and 1 gene.

1. S-Adenosyl-L-methionine:unsaturated-phospholipid methyltransferase (cyclizing), EC 2.1.1.79
   S-Adenosyl-L-methionine + Phospholipid olefinic fatty acid => H+ + S-Adenosyl-homocysteine + Phospholipid cyclopropane fatty acid  (cytosol)
   Genes: EABAIN_10635

2. cyclopropane fatty acid synthase (Phosphatidylethanolamine, n-C16:0), EC 2.1.1.79
   2 S-Adenosyl-L-methionine + phosphatidylethanolamine dihexadec-9enoyl => 3 H+ + 2 S-Adenosyl-homocysteine + cyclopropane phosphatidylethanolamine dihexadec-9,10-cyclo-anoyl  (cytosol)
   Genes: EABAIN_10635

3. cyclopropane fatty acid synthase (Phosphatidylglycerol, n-C16:0), EC 2.1.1.79
   2 S-Adenosyl-L-methionine + Phosphatidylglycerol dihexadec-9-enoyl => 2 H+ + 2 S-Adenosyl-homocysteine + cyclopropane phosphatidylglycerol dihexadec-9,10-cyclo-anoyl  (cytosol)
   Genes: EABAIN_10635

4. cyclopropane fatty acid synthase (Phosphatidylethanolamine, n-C18:0), EC 2.1.1.79
   2 S-Adenosyl-L-methionine + phosphatidylethanolamine dioctadec-11-enoyl => 3 H+ + 2 S-Adenosyl-homocysteine + cyclopropane phosphatidylethanolamine dioctadec-11,12-cyclo-anoyl  (cytosol)
   Genes: EABAIN_10635

5. cyclopropane fatty acid synthase (Phosphatidylglycerol, n-C18:0), EC 2.1.1.79
   2 S-Adenosyl-L-methionine + Phosphatidylglycerol dioctadec-11-enoyl => 2 H+ + 2 S-Adenosyl-homocysteine + cyclopropane phosphatidylglycerol dioctadec-11,12-cyclo-anoyl  (cytosol)
   Genes: EABAIN_10635

Subsystem: cyclopropane fatty acid (CFA) biosynthesis